One subsystem of yeast_test (molecular-systems-biology/thermo-flux), a genome-scale metabolic model of an organism or community that the file does not name: 3 reactions.
The model file names no subsystems; reactions are grouped by the subsystem or pathway that their identifiers have in BiGG, VMH, KEGG or MetaCyc, so a group may be only a fragment of its pathway.

1. Glutamate dehydrogenase (NADP), mitochondrial, EC 1.4.1.13, 1.4.1.3, 1.4.1.4
   glu-L + H2O + Nicotinamide adenine dinucleotide phosphate ⇌ 2-Oxoglutarate + Nicotinamide adenine dinucleotide phosphate - reduced + Ammonia  (mitochondrion)

2. Glutamate dehydrogenase (NADP), EC 1.4.1.13, 1.4.1.3, 1.4.1.4
   glu-L + H2O + Nicotinamide adenine dinucleotide phosphate ⇌ 2-Oxoglutarate + Nicotinamide adenine dinucleotide phosphate - reduced + Ammonia  (cytosol)

3. Glutamine synthetase, EC 6.3.1.2
   ATP C10H12N5O13P3 + glu-L + Ammonia ⇌ ADP C10H12N5O10P2 + gln-L + Phosphate  (cytosol)

Subsystem: Glutamate metabolism